Glucosinolate biosynthesis in an organism or community that the file does not name
Subsystem of Model Exported from COBRA Toolbox (emilpaulitz/PCM), a genome-scale metabolic model of an organism or community that the file does not name. It holds 6 reactions and 1 gene.

reaction | equation | compartment | EC | gene rule | PMID
L-Leucine:2-oxoglutarate aminotransferase | alpha-Ketoglutarate, 2-Oxoglutarate + L-Leucine + 0.086095 prot_G00776 => Glutamate + 4-Methyl-2-oxopentanoate | chloroplast | 2.6.1.42 | ATJea_3G45270 | -
L-Leucine:2-oxoglutarate aminotransferase (reversible) | Glutamate + 4-Methyl-2-oxopentanoate + 0.148821 prot_G00776 => alpha-Ketoglutarate, 2-Oxoglutarate + L-Leucine | chloroplast | 2.6.1.42 | ATJea_3G45270 | -
L-Valine:2-oxoglutarate aminotransferase | alpha-Ketoglutarate, 2-Oxoglutarate + L-Valine + 0.0846951 prot_G00776 => Glutamate + 3-Methyl-2-oxobutanoate | chloroplast | 2.6.1.42 | ATJea_3G45270 | -
L-Valine:2-oxoglutarate aminotransferase (reversible) | Glutamate + 3-Methyl-2-oxobutanoate + 0.0598707 prot_G00776 => alpha-Ketoglutarate, 2-Oxoglutarate + L-Valine | chloroplast | 2.6.1.42 | ATJea_3G45270 | -
L-Isoleucine:2-oxoglutarate aminotransferase | alpha-Ketoglutarate, 2-Oxoglutarate + H+, proton + L-Isoleucine + 0.0598707 prot_G00776 => Glutamate + (S)-3-Methyl-2-oxopentanoic acid | chloroplast | 2.6.1.42 | ATJea_3G45270 | -
L-Isoleucine:2-oxoglutarate aminotransferase (reversible) | Glutamate + (S)-3-Methyl-2-oxopentanoic acid + 0.0598707 prot_G00776 => alpha-Ketoglutarate, 2-Oxoglutarate + H+, proton + L-Isoleucine | chloroplast | 2.6.1.42 | ATJea_3G45270 | -